Biosynthesis of cofactors - Buchnera aphidicola Ak (Acyrthosiphon kondoi)
KEGG pathway bak01240
Organism: Buchnera aphidicola Ak (Acyrthosiphon kondoi) (Prokaryotes > Bacteria > Enterobacteria > Buchnera)
The steps and any description are KEGG's general ones. This genome's genes are matched to them by orthology.
Class: Pathway map

De novo pyrimidine biosynthesis, glutamine (+ PRPP) => UMP (module M00051, complete in this genome):
1. L-Glutamine => Carbamoyl phosphate. 2 ATP + L-Glutamine + HCO3- + H2O <=> 2 ADP + Orthophosphate + L-Glutamate + Carbamoyl phosphate (R00575, EC 6.3.5.5). Catalysed by carbamoyl-phosphate synthase large subunit: carB (BAKON_143); carbamoyl-phosphate synthase small subunit: carA (BAKON_144).
2. Carbamoyl phosphate => N-Carbamoyl-L-aspartate. Carbamoyl phosphate + L-Aspartate <=> Orthophosphate + N-Carbamoyl-L-aspartate (R01397, EC 2.1.3.2). Catalysed by aspartate carbamoyltransferase catalytic subunit: pyrB (BAKON_372); aspartate carbamoyltransferase regulatory subunit: pyrI (BAKON_373).
3. N-Carbamoyl-L-aspartate => (S)-Dihydroorotate. (S)-Dihydroorotate + H2O <=> N-Carbamoyl-L-aspartate (R01993, EC 3.5.2.3). Catalysed by dihydroorotase: pyrC (BAKON_336).
4. (S)-Dihydroorotate => Orotate. (S)-Dihydroorotate + Quinone <=> Orotate + Hydroquinone (R01868, EC 1.3.5.2). Catalysed by dihydroorotate dehydrogenase: pyrD (BAKON_365).
5. Orotate + 5-Phospho-alpha-D-ribose 1-diphosphate => Orotidine 5'-phosphate. Orotidine 5'-phosphate + Diphosphate <=> Orotate + 5-Phospho-alpha-D-ribose 1-diphosphate (R01870, EC 2.4.2.10). Catalysed by orotate phosphoribosyltransferase: pyrE (BAKON_567).
6. Orotidine 5'-phosphate => UMP. Orotidine 5'-phosphate <=> UMP + CO2 (R00965, EC 4.1.1.23). Catalysed by orotidine-5'-phosphate decarboxylase: pyrF (BAKON_272).

Lipoic acid biosynthesis, plants and bacteria, octanoyl-ACP => dihydrolipoyl-E2/H (module M00881, complete in this genome):
1. Octanoyl-[acp] => [Lipoyl-carrier protein E2]-N6-octanoyl-L-lysine. Octanoyl-[acp] + Lipoyl-carrier protein E2 <=> [Lipoyl-carrier protein E2]-N6-octanoyl-L-lysine + Acyl-carrier protein (R12427, EC 2.3.1.181). Catalysed by lipoyl(octanoyl) transferase: lipB (BAKON_270).
2. [Lipoyl-carrier protein E2]-N6-octanoyl-L-lysine => Enzyme N6-(dihydrolipoyl)lysine. [Lipoyl-carrier protein E2]-N6-octanoyl-L-lysine + [Fe-S] cluster scaffold protein carrying a [4Fe-4S]2+ cluster + 2 S-Adenosyl-L-methionine + 2 Reduced [2Fe-2S] ferredoxin + 8 H+ <=> Enzyme N6-(dihydrolipoyl)lysine + [Fe-S] cluster scaffold protein + 2 Hydrogen sulfide + 4 Fe2+ + 2 L-Methionine + 2 5'-Deoxyadenosine + 2 Oxidized [2Fe-2S] ferredoxin (R12423, EC 2.8.1.8). Catalysed by lipoyl synthase: lipA (BAKON_271).
3. From the substrate of step 1: Octanoyl-[acp] => [Glycine cleavage system H]-N6-octanoyl-L-lysine. Octanoyl-[acp] + Glycine cleavage system H <=> [Glycine cleavage system H]-N6-octanoyl-L-lysine + Acyl-carrier protein (R12428, EC 2.3.1.181). Catalysed by lipoyl(octanoyl) transferase: lipB.
4. [Glycine cleavage system H]-N6-octanoyl-L-lysine => Dihydrolipoylprotein. [Glycine cleavage system H]-N6-octanoyl-L-lysine + [Fe-S] cluster scaffold protein carrying a [4Fe-4S]2+ cluster + 2 S-Adenosyl-L-methionine + 2 Reduced [2Fe-2S] ferredoxin + 8 H+ <=> Dihydrolipoylprotein + [Fe-S] cluster scaffold protein + 2 Hydrogen sulfide + 4 Fe2+ + 2 L-Methionine + 2 5'-Deoxyadenosine + 2 Oxidized [2Fe-2S] ferredoxin (R12424, EC 2.8.1.8). Catalysed by lipoyl synthase: lipA.

Glutathione biosynthesis, glutamate => glutathione (module M00118, complete in this genome):
1. L-Glutamate => gamma-L-Glutamyl-L-cysteine. ATP + L-Glutamate + L-Cysteine <=> ADP + Orthophosphate + gamma-L-Glutamyl-L-cysteine (R00894, EC 6.3.2.2). Catalysed by glutamate---cysteine ligase: gshA (BAKON_410).
2. gamma-L-Glutamyl-L-cysteine => Glutathione. ATP + gamma-L-Glutamyl-L-cysteine + Glycine <=> ADP + Orthophosphate + Glutathione (R00497, EC 6.3.2.3). Catalysed by glutathione synthase: gshB (BAKON_555).

Riboflavin biosynthesis, plants and bacteria, GTP => riboflavin/FMN/FAD (module M00125, partly present):
1. GTP => 2,5-Diamino-6-(5-phospho-D-ribosylamino)pyrimidin-4(3H)-one. GTP + 4 H2O <=> Formate + 2,5-Diamino-6-(5-phospho-D-ribosylamino)pyrimidin-4(3H)-one + 2 Orthophosphate (R00425, EC 3.5.4.25). Catalysed by GTP cyclohydrolase II: ribA (BAKON_273).
2. 2,5-Diamino-6-(5-phospho-D-ribosylamino)pyrimidin-4(3H)-one => 5-Amino-6-(5'-phosphoribosylamino)uracil. 2,5-Diamino-6-(5-phospho-D-ribosylamino)pyrimidin-4(3H)-one + H2O <=> 5-Amino-6-(5'-phosphoribosylamino)uracil + Ammonia (R03459, EC 3.5.4.26). Catalysed by diaminohydroxyphosphoribosylaminopyrimidine deaminase: ribD1 (BAKON_464).
3. 5-Amino-6-(5'-phosphoribosylamino)uracil => 5-Amino-6-(5'-phospho-D-ribitylamino)uracil. 5-Amino-6-(5'-phospho-D-ribitylamino)uracil + NADP+ <=> 5-Amino-6-(5'-phosphoribosylamino)uracil + NADPH + H+ (R03458, EC 1.1.1.193). Catalysed by 5-amino-6-(5-phosphoribosylamino)uracil reductase: ribD2 (BAKON_465).
4. 5-Amino-6-(5'-phospho-D-ribitylamino)uracil => 5-Amino-6-(1-D-ribitylamino)uracil. Reaction R07280. No gene is listed for this step.
5. New starting compound: D-Ribulose 5-phosphate => L-3,4-Dihydroxybutan-2-one 4-phosphate. D-Ribulose 5-phosphate <=> L-3,4-Dihydroxybutan-2-one 4-phosphate + Formate (R07281, EC 4.1.99.12). Catalysed by 3,4-dihydroxy 2-butanone 4-phosphate synthase: ribB (BAKON_059).
6. 5-Amino-6-(1-D-ribitylamino)uracil + L-3,4-Dihydroxybutan-2-one 4-phosphate => 6,7-Dimethyl-8-(D-ribityl)lumazine. 5-Amino-6-(1-D-ribitylamino)uracil + L-3,4-Dihydroxybutan-2-one 4-phosphate <=> 6,7-Dimethyl-8-(D-ribityl)lumazine + 2 H2O + Orthophosphate (R04457, EC 2.5.1.78). Catalysed by 6,7-dimethyl-8-ribityllumazine synthase: ribE (BAKON_462).
7. 6,7-Dimethyl-8-(D-ribityl)lumazine => Riboflavin. 2 6,7-Dimethyl-8-(D-ribityl)lumazine <=> Riboflavin + 5-Amino-6-(1-D-ribitylamino)uracil (R00066, EC 2.5.1.9). Catalysed by riboflavin synthase: ribC (BAKON_111).
8. Riboflavin => FMN. ATP + Riboflavin <=> ADP + FMN (R00549, EC 2.7.1.26). Catalysed by riboflavin kinase / FMN adenylyltransferase: ribF (BAKON_149).
9. FMN => FAD. ATP + FMN <=> Diphosphate + FAD (R00161, EC 2.7.7.2). Catalysed by riboflavin kinase / FMN adenylyltransferase: ribF.

Pimeloyl-ACP biosynthesis, BioC-BioH pathway, malonyl-ACP => pimeloyl-ACP (module M00572, partly present):
1. Malonyl-[acyl-carrier protein] => Malonyl-[acp] methyl ester. Reaction R09543. No gene is listed for this step.
2. Malonyl-[acp] methyl ester => 3-Ketoglutaryl-[acp] methyl ester. Malonyl-[acp] methyl ester + Malonyl-[acyl-carrier protein] <=> 3-Ketoglutaryl-[acp] methyl ester + CO2 + Acyl-carrier protein (R10115, EC 2.3.1.41). Catalysed by 3-oxoacyl-[acyl-carrier-protein] synthase I: fabB (BAKON_091).
3. 3-Ketoglutaryl-[acp] methyl ester => 3-Hydroxyglutaryl-[acp] methyl ester. 3-Ketoglutaryl-[acp] methyl ester + NADPH + H+ <=> 3-Hydroxyglutaryl-[acp] methyl ester + NADP+ (R10116, EC 1.1.1.100). Catalysed by 3-oxoacyl-[acyl-carrier protein] reductase: fabG (BAKON_353).
4. 3-Hydroxyglutaryl-[acp] methyl ester => Enoylglutaryl-[acp] methyl ester. 3-Hydroxyglutaryl-[acp] methyl ester <=> Enoylglutaryl-[acp] methyl ester + H2O (R10117, EC 4.2.1.59). Catalysed by 3-hydroxyacyl-[acyl-carrier-protein] dehydratase: fabZ (BAKON_239).
5. Enoylglutaryl-[acp] methyl ester => Glutaryl-[acp] methyl ester. Enoylglutaryl-[acp] methyl ester + NADPH + H+ <=> Glutaryl-[acp] methyl ester + NADP+ (R10118, EC 1.3.1.10). Catalysed by enoyl-[acyl-carrier protein] reductase I: fabI (BAKON_267).
6. Glutaryl-[acp] methyl ester => 3-Ketopimeloyl-[acp] methyl ester. Glutaryl-[acp] methyl ester + Malonyl-[acyl-carrier protein] <=> 3-Ketopimeloyl-[acp] methyl ester + CO2 + Acyl-carrier protein (R10119, EC 2.3.1.41). Catalysed by 3-oxoacyl-[acyl-carrier-protein] synthase I: fabB.
7. 3-Ketopimeloyl-[acp] methyl ester => 3-Hydroxypimeloyl-[acp] methyl ester. 3-Ketopimeloyl-[acp] methyl ester + NADPH + H+ <=> 3-Hydroxypimeloyl-[acp] methyl ester + NADP+ (R10120, EC 1.1.1.100). Catalysed by 3-oxoacyl-[acyl-carrier protein] reductase: fabG.
8. 3-Hydroxypimeloyl-[acp] methyl ester => Enoylpimeloyl-[acp] methyl ester. 3-Hydroxypimeloyl-[acp] methyl ester <=> Enoylpimeloyl-[acp] methyl ester + H2O (R10121, EC 4.2.1.59). Catalysed by 3-hydroxyacyl-[acyl-carrier-protein] dehydratase: fabZ.
9. Enoylpimeloyl-[acp] methyl ester => Pimeloyl-[acyl-carrier protein] methyl ester. Enoylpimeloyl-[acp] methyl ester + NADPH + H+ <=> Pimeloyl-[acyl-carrier protein] methyl ester + NADP+ (R10122, EC 1.3.1.10). Catalysed by enoyl-[acyl-carrier protein] reductase I: fabI.
10. Pimeloyl-[acyl-carrier protein] methyl ester => Pimeloyl-[acyl-carrier protein]. Reaction R09725. No gene is listed for this step.

Adenine ribonucleotide biosynthesis, IMP => ADP,ATP (module M00049, partly present):
1. IMP => N6-(1,2-Dicarboxyethyl)-AMP. GTP + IMP + L-Aspartate <=> GDP + Orthophosphate + N6-(1,2-Dicarboxyethyl)-AMP (R01135, EC 6.3.4.4). Catalysed by adenylosuccinate synthase: purA (BAKON_574).
2. N6-(1,2-Dicarboxyethyl)-AMP => AMP. N6-(1,2-Dicarboxyethyl)-AMP <=> Fumarate + AMP (R01083, EC 4.3.2.2). Catalysed by adenylosuccinate lyase: purB (BAKON_265).
3. AMP => ADP. ATP + AMP <=> 2 ADP (R00127, EC 2.7.4.3). Catalysed by adenylate kinase: adk (BAKON_489).
4. ADP => ATP. Reaction R00331. No gene is listed for this step.

Pyrimidine ribonucleotide biosynthesis, UMP => UDP/UTP,CDP/CTP (module M00052, partly present):
1. UMP <=> UDP. ATP + UMP <=> ADP + UDP (R00158, EC 2.7.4.22). Catalysed by uridylate kinase: pyrH (BAKON_234).
2. UDP <=> UTP. Reaction R00156. No gene is listed for this step.
3. UTP => CTP. ATP + UTP + Ammonia <=> ADP + Orthophosphate + CTP (R00571, EC 6.3.4.2). Catalysed by CTP synthase: pyrG (BAKON_419). Alternatively: ATP + UTP + L-Glutamine + H2O <=> ADP + Orthophosphate + CTP + L-Glutamate (R00573, EC 6.3.4.2). Catalysed by CTP synthase: pyrG.
4. CTP <=> CDP. Reaction R00570. No gene is listed for this step.

C1-unit interconversion, prokaryotes (module M00140, partly present):
1. Tetrahydrofolate => 5,10-Methylenetetrahydrofolate. 5,10-Methylenetetrahydrofolate + Glycine + H2O <=> Tetrahydrofolate + L-Serine (R00945, EC 2.1.2.1). Catalysed by glycine hydroxymethyltransferase: glyA (BAKON_291).
2. 5,10-Methylenetetrahydrofolate <=> 5,10-Methenyltetrahydrofolate. 5,10-Methylenetetrahydrofolate + NADP+ <=> 5,10-Methenyltetrahydrofolate + NADPH (R01220, EC 1.5.1.5). Catalysed by methylenetetrahydrofolate dehydrogenase (NADP+) / methenyltetrahydrofolate cyclohydrolase: folD (BAKON_491).
3. 5,10-Methenyltetrahydrofolate <=> 10-Formyltetrahydrofolate. 5,10-Methenyltetrahydrofolate + H2O <=> 10-Formyltetrahydrofolate + H+ (R01655, EC 3.5.4.9). Catalysed by methylenetetrahydrofolate dehydrogenase (NADP+) / methenyltetrahydrofolate cyclohydrolase: folD.
4. 10-Formyltetrahydrofolate => Tetrahydrofolate. Reaction R00943. No gene is listed for this step.

Biotin biosynthesis, pimeloyl-ACP/CoA => biotin (module M00123, partly present):
1. Pimeloyl-[acyl-carrier protein] => 8-Amino-7-oxononanoate. Reaction R10124. No gene is listed for this step.
2. New starting compound: Pimeloyl-CoA => 8-Amino-7-oxononanoate. Reaction R03210. No gene is listed for this step.
3. 8-Amino-7-oxononanoate => 7,8-Diaminononanoate. S-Adenosyl-L-methionine + 8-Amino-7-oxononanoate <=> S-Adenosyl-4-methylthio-2-oxobutanoate + 7,8-Diaminononanoate (R03231, EC 2.6.1.62). Catalysed by adenosylmethionine---8-amino-7-oxononanoate aminotransferase: bioA (BAKON_294).
4. 7,8-Diaminononanoate => Dethiobiotin. ATP + 7,8-Diaminononanoate + CO2 <=> ADP + Orthophosphate + Dethiobiotin (R03182, EC 6.3.3.3). Catalysed by dethiobiotin synthetase: bioD (BAKON_292).
5. Dethiobiotin => Biotin. Dethiobiotin + Sulfur donor + 2 S-Adenosyl-L-methionine + 2 e- + 2 H+ <=> Biotin + 2 L-Methionine + 2 5'-Deoxyadenosine (R01078, EC 2.8.1.6). Catalysed by biotin synthase: bioB (BAKON_293).

Further reactions:
Uroporphyrinogen III => Precorrin 2. 2 S-Adenosyl-L-methionine + Uroporphyrinogen III <=> 2 S-Adenosyl-L-homocysteine + Precorrin 2 (R03194, EC 2.1.1.107). Catalysed by uroporphyrin-III C-methyltransferase / precorrin-2 dehydrogenase / sirohydrochlorin ferrochelatase: cysG (BAKON_428).
Precorrin 2 => Sirohydrochlorin. Precorrin 2 + NAD+ <=> Sirohydrochlorin + NADH + H+ (R03947, EC 1.3.1.76). Catalysed by uroporphyrin-III C-methyltransferase / precorrin-2 dehydrogenase / sirohydrochlorin ferrochelatase: cysG.
L-Glutamate => L-Glutamyl-tRNA(Glu). tRNA(Glu) + L-Glutamate + ATP <=> L-Glutamyl-tRNA(Glu) + Diphosphate + AMP (R05578, EC 6.1.1.17). Catalysed by glutamyl-tRNA synthetase: gltX (BAKON_070).
Porphobilinogen => Hydroxymethylbilane. 4 Porphobilinogen + H2O <=> Hydroxymethylbilane + 4 Ammonia (R00084, EC 2.5.1.61). Catalysed by hydroxymethylbilane synthase: hemC (BAKON_599).
Thiamin monophosphate => Thiamin diphosphate. ATP + Thiamin monophosphate <=> ADP + Thiamin diphosphate (R00617, EC 2.7.4.16). Catalysed by thiamine-monophosphate kinase: thiL (BAKON_463).
Nicotinate D-ribonucleotide => Deamino-NAD+. ATP + Nicotinate D-ribonucleotide <=> Diphosphate + Deamino-NAD+ (R03005, EC 2.7.7.18). Catalysed by nicotinate-nucleotide adenylyltransferase: nadD (BAKON_449).
Deamino-NAD+ => NAD+. ATP + Deamino-NAD+ + Ammonia <=> AMP + Diphosphate + NAD+ (R00189, EC 6.3.1.5). Catalysed by NAD+ synthase: nadE (BAKON_174).
Sirohydrochlorin => Siroheme. Siroheme + 2 H+ <=> Fe2+ + Sirohydrochlorin (R02864, EC 4.99.1.4). Catalysed by uroporphyrin-III C-methyltransferase / precorrin-2 dehydrogenase / sirohydrochlorin ferrochelatase: cysG.
Dihydropteroate => Dihydrofolate. ATP + Dihydropteroate + L-Glutamate <=> ADP + Orthophosphate + Dihydrofolate (R02237, EC 6.3.2.12, 6.3.2.17). Catalysed by dihydrofolate synthase / folylpolyglutamate synthase: folC (BAKON_167).
Dihydrofolate <=> Tetrahydrofolate. Tetrahydrofolate + NAD+ <=> Dihydrofolate + NADH + H+ (R00936, EC 1.5.1.3). Catalysed by dihydrofolate reductase: folA (BAKON_142).
Dihydrofolate <=> Tetrahydrofolate. Tetrahydrofolate + NADP+ <=> Dihydrofolate + NADPH + H+ (R00939, EC 1.5.1.3). Catalysed by dihydrofolate reductase: folA.
2-Oxo-3-hydroxy-4-phosphobutanoate <=> O-Phospho-4-hydroxy-L-threonine. O-Phospho-4-hydroxy-L-threonine + 2-Oxoglutarate <=> 2-Oxo-3-hydroxy-4-phosphobutanoate + L-Glutamate (R05085, EC 2.6.1.52). Catalysed by phosphoserine aminotransferase: serC (BAKON_314).
3-Methyl-2-oxobutanoic acid => 2-Dehydropantoate. 5,10-Methylenetetrahydrofolate + 3-Methyl-2-oxobutanoic acid + H2O <=> Tetrahydrofolate + 2-Dehydropantoate (R01226, EC 2.1.2.11). Catalysed by 3-methyl-2-oxobutanoate hydroxymethyltransferase: panB (BAKON_198).
Pantetheine 4'-phosphate => Dephospho-CoA. ATP + Pantetheine 4'-phosphate <=> Diphosphate + Dephospho-CoA (R03035, EC 2.7.7.3). Catalysed by pantetheine-phosphate adenylyltransferase: coaD (BAKON_591).
(R)-Pantoate + beta-Alanine => Pantothenate. ATP + (R)-Pantoate + beta-Alanine <=> AMP + Diphosphate + Pantothenate (R02473, EC 6.3.2.1). Catalysed by pantoate--beta-alanine ligase: panC (BAKON_197).
Dephospho-CoA => CoA. ATP + Dephospho-CoA <=> ADP + CoA (R00130, EC 2.7.1.24). Catalysed by dephospho-CoA kinase: coaE (BAKON_204).
8-Amino-7-(carboxyamino)nonanoate => Dethiobiotin. 8-Amino-7-(carboxyamino)nonanoate + ATP <=> Dethiobiotin + ADP + Orthophosphate (R12934, EC 6.3.3.3). Catalysed by dethiobiotin synthetase: bioD.
Heme => Heme O. Heme + H2O + trans,trans-Farnesyl diphosphate <=> Heme O + Diphosphate (R07411, EC 2.5.1.141). Catalysed by heme o synthase: cyoE (BAKON_471).
NAD+ => NADP+. ATP + NAD+ <=> ADP + NADP+ (R00104, EC 2.7.1.23). Catalysed by NAD+ kinase: nadK (BAKON_185).
Dihydrofolate <=> Folate. Dihydrofolate + NAD+ <=> Folate + NADH + H+ (R02235, EC 1.5.1.3). Catalysed by dihydrofolate reductase: folA.
Folate => Tetrahydrofolate. Tetrahydrofolate + 2 NAD+ <=> Folate + 2 NADH + 2 H+ (R00937, EC 1.5.1.3). Catalysed by dihydrofolate reductase: folA.
Tetrahydrofolate <=> THF-L-glutamate. ATP + Tetrahydrofolate + L-Glutamate <=> ADP + Orthophosphate + THF-L-glutamate (R00942, EC 6.3.2.17). Catalysed by dihydrofolate synthase / folylpolyglutamate synthase: folC.
Folate => Tetrahydrofolate. Tetrahydrofolate + 2 NADP+ <=> Folate + 2 NADPH + 2 H+ (R00940, EC 1.5.1.3). Catalysed by dihydrofolate reductase: folA.
Dihydrofolate <=> Folate. Dihydrofolate + NADP+ <=> Folate + NADPH + H+ (R02236, EC 1.5.1.3). Catalysed by dihydrofolate reductase: folA.
Enzyme N6-(dihydrolipoyl)lysine <=> Enzyme N6-(lipoyl)lysine. Enzyme N6-(dihydrolipoyl)lysine + NAD+ <=> Enzyme N6-(lipoyl)lysine + NADH + H+ (R07618, EC 1.8.1.4). Catalysed by dihydrolipoyl dehydrogenase: lpdA (BAKON_208).
L-Methionine => S-Adenosyl-L-methionine. Orthophosphate + Diphosphate + S-Adenosyl-L-methionine <=> ATP + L-Methionine + H2O (R00177, EC 2.5.1.6). Catalysed by S-adenosylmethionine synthetase: metK (BAKON_411).
Nicotinate => Nicotinate D-ribonucleotide. Nicotinate D-ribonucleotide + Diphosphate + ADP + Orthophosphate <=> Nicotinate + 5-Phospho-alpha-D-ribose 1-diphosphate + ATP + H2O + H+ (R01724, EC 6.3.4.21). Catalysed by nicotinate phosphoribosyltransferase: pncB (BAKON_363).
L-Cysteine => [Enzyme]-S-sulfanylcysteine. [Enzyme]-cysteine + L-Cysteine <=> [Enzyme]-S-sulfanylcysteine + L-Alanine (R07460, EC 2.8.1.7). Catalysed by cysteine desulfurase: iscS (BAKON_610).
7,8-Dihydrobiopterin => Tetrahydrobiopterin. Tetrahydrobiopterin + NADP+ <=> 7,8-Dihydrobiopterin + NADPH + H+ (R11765, EC 1.5.1.3). Catalysed by dihydrofolate reductase: folA.
THF-polyglutamate <=> THF-polyglutamate. ATP + THF-polyglutamate(n) + L-Glutamate <=> ADP + Orthophosphate + THF-polyglutamate(n+1) (R04241, EC 6.3.2.17). Catalysed by dihydrofolate synthase / folylpolyglutamate synthase: folC.

Modules complete in this genome:
De novo pyrimidine biosynthesis, glutamine (+ PRPP) => UMP (M00051)
Glutathione biosynthesis, glutamate => glutathione (M00118)
Lipoic acid biosynthesis, plants and bacteria, octanoyl-ACP => dihydrolipoyl-E2/H (M00881)
